One subsystem of Path2Models BMID000000142079, a genome-scale metabolic model of Alistipes shahii WAL 8301: 17 reactions and 17 genes.
The model assigns no subsystems; reactions are grouped by the KEGG pathway of their KEGG reaction, so a group may be only a fragment of its pathway. Arrows are two-way because the pipeline did not curate directions.

1. ATP:L-aspartate 4-phosphotransferase, EC 2.7.2.4
   ATP + L-aspartate(1-) <-> 4-phosphonato-L-aspartic acid(2-) + ADP  (intracellular)
   Genes: AL1_23220
   KEGG R00480

2. L-Aspartate-4-semialdehyde:NADP+ oxidoreductase (phosphorylating), EC 1.2.1.11
   H(+) + 4-phosphonato-L-aspartic acid(2-) + NADPH <-> L-aspartate 4-semialdehyde + NADP(+) + phosphate  (intracellular)
   Genes: AL1_23320
   KEGG R02291

3. L-Homoserine:NAD+ oxidoreductase, EC 1.1.1.3
   H(+) + NADH(2-) + L-aspartate 4-semialdehyde <-> L-homoserine zwitterion + NAD(+)  (intracellular)
   Genes: AL1_06700
   KEGG R01773

4. L-homoserine:NADP+ oxidoreductase, EC 1.1.1.3
   H(+) + L-aspartate 4-semialdehyde + NADPH <-> L-homoserine zwitterion + NADP(+)  (intracellular)
   Genes: AL1_06700
   KEGG R01775

5. 3-Phospho-D-glycerate:NAD+ 2-oxidoreductase, EC 1.1.1.95
   H(+) + NADH(2-) + 3-phospho-hydroxypyruvate <-> 3-phospho-D-glycerate + NAD(+)  (intracellular)
   Genes: AL1_06940
   KEGG R01513

6. 2-Phospho-D-glycerate 2,3-phosphomutase, EC 5.4.2.1, 5.4.2.4
   3-phospho-D-glycerate <-> 2-phospho-D-glycerate  (intracellular)
   Genes: AL1_03860 or AL1_06560
   KEGG R01518

7. dihydrolipoylprotein:NAD+ oxidoreductase, EC 1.8.1.4
   H(+) + NADH(2-) + lipoylprotein <-> dihydrolipoylprotein + NAD(+)  (intracellular)
   Genes: AL1_07060
   KEGG R03815

8. S-aminomethyldihydrolipoylprotein:(6S)-tetrahydrofolate aminomethyltransferase (ammonia-forming), EC 2.1.2.10
   NH4(+) + dihydrolipoylprotein + (6R)-5,10-methylenetetrahydrofolate <-> (6S)-5,6,7,8-tetrahydrofolate + S(8)-aminomethyldihydrolipoylprotein  (intracellular)
   Genes: AL1_21600 or AL1_05020
   KEGG R04125

9. 5,10-Methylenetetrahydrofolate:glycine hydroxymethyltransferase, EC 2.1.2.1
   (6R)-5,10-methylenetetrahydrofolate + H2O + glycine <-> L-serine + (6S)-5,6,7,8-tetrahydrofolate  (intracellular)
   Genes: AL1_05020 or AL1_21600
   KEGG R00945

10. L-serine ammonia-lyase, EC 4.2.1.13, 4.3.1.15, 4.3.1.17, 4.3.1.19
   NH4(+) + pyruvate <-> L-serine  (intracellular)
   Genes: AL1_26830
   KEGG R00220

11. CDP-diacylglycerol:L-serine 3-phosphatidyltransferase, EC 2.7.8.8
   H(+) + CMP + 3-sn-phosphatidyl-L-serine <-> a CDP-diacylglycerol + L-serine  (intracellular)
   Genes: AL1_30400
   KEGG R01800

12. L-serine hydro-lyase [adding 1-C-(indol-3-yl)glycerol 3-phosphate; L-tryptophan and glyceraldehyde-3-phosphate-forming], EC 4.2.1.20
   H2O + D-glyceraldehyde 3-phosphate + L-tryptophan zwitterion <-> L-serine + (1S,2R)-1-C-(indol-3-yl)glycerol 3-phosphate(2-)  (intracellular)
   Genes: AL1_05580
   KEGG R02722

13. L-Serine:glyoxylate aminotransferase, EC 2.6.1.45
   L-serine + glyoxylate <-> glycine + 3-hydroxypyruvate  (intracellular)
   Genes: AL1_05020
   KEGG R00588

14. Acetyl-CoA:glycine C-acetyltransferase, EC 2.3.1.29, 2.3.1.37
   H(+) + CoA + L-2-amino-3-oxobutanoate <-> acetyl-CoA(4-) + glycine  (intracellular)
   Genes: AL1_10540 or AL1_15500
   KEGG R00371

15. 3-Phosphoserine:2-oxoglutarate aminotransferase, EC 2.6.1.52
   2-oxoglutarate + O-phospho-L-serine <-> 3-phospho-hydroxypyruvate + L-glutamate  (intracellular)
   Genes: AL1_06950
   KEGG R04173

16. O-phospho-L-homoserine phosphate-lyase (adding water;L-threonine-forming), EC 4.2.3.1, 4.2.99.2
   O-phosphonato-L-homoserine(2-) + H2O <-> L-threonine zwitterion + phosphate  (intracellular)
   Genes: AL1_08350
   KEGG R01466

17. Trimethylaminoacetate:L-homosysteine S-methyltransferase, EC 2.1.1.5
   homocysteine zwitterion + betaine <-> N,N-dimethylglycine zwitterion + L-methionine zwitterion  (intracellular)
   Genes: AL1_25320
   KEGG R02821

Subsystem: Glycine, serine and threonine metabolism